Citric acid cycle in Enterococcus faecalis Merz151
Subsystem of AGORA2 Enterococcus faecalis Merz151, a genome-scale metabolic model of Enterococcus faecalis Merz151, version 2.01. It holds 4 reactions and 5 genes.

- Citrate -> Acetate + Oxaloacetate in the cytosol. Citrate Lyase (EC 4.1.3.6), encoded by WOE_RS03860 or WOE_RS03855 or WOE_RS03865.
- L-malate + NAD+ <-> H+ + NADH + Oxaloacetate in the cytosol. Malate Dehydrogenase (EC 1.1.1.299, 1.1.1.37), encoded by 1169304.3.235_38.peg.
- Fumarate + Ubiquinol-8 -> Ubiquinone-8 + Succinate in the cytosol. fumarate reductase (EC 1.3.99.1), no gene assigned.
- FAD + Succinate <-> FADH2 + Fumarate in the cytosol. succinate dehydrogenase (EC 1.3.5.2), encoded by WOE_RS15325.

Genes: WOE_RS03860, WOE_RS03855, WOE_RS03865, 1169304.3.235_38.peg, WOE_RS15325